Organism: Bos taurus
Category: Metabolic

## Summary
A triglyceride (TG, triacylglycerol, TAG, or triacylglyceride) is an ester derived from glycerol and three fatty acids. Triglycerides are the main constituents of body fat in humans and other animals, as well as vegetable fat. They are also present in the blood to enable the bidirectional transference of adipose fat and blood glucose from the liver, and are a major component of human skin oils (Wikipedia). De novo biosynthesis of triglycerides is also known as the phosphatidic acid pathway, and it is mainly associated with the liver and adipose tissue. All membrane-localized enzymes are coloured dark green in the image. First, dihydroxyacetone phosphate (or glycerone phosphate) from glycolysis is used by the cytosolic enzyme glycerol-3-phosphate dehydrogenase [NAD(+)] to synthesize sn-glycerol 3-phosphate. Second, the mitochondrial outer membrane enzyme glycerol-3-phosphate acyltransferase esterifies an acyl-group to the sn-1 position of sn-glycerol 3-phosphate to form 1-acyl-sn-glycerol 3-phosphate (lysophosphatidic acid or LPA). The next three steps are localized to the endoplasmic reticulum membrane. The enzyme 1-acyl-sn-glycerol-3-phosphate acyltransferase converts LPA into phosphatidic acid (1,2-diacyl-sn-glycerol 3-phosphate) by esterifying an acyl-group to the sn-2 position of the glycerol backbone. Next, magnesium-dependent phosphatidate phosphatase catalyzes the conversion of phosphatidic acid into diacylglycerol. Last, the enzyme diacylglycerol O-acyltransferase synthesizes triacylglycerol from diacylglycerol and a fatty acyl-CoA.

## Proteins
Glycerol-3-phosphate dehydrogenase [NAD(+)], cytoplasmic (GPD1, Q5EA88); Dihydroxyacetone phosphate acyltransferase (GNPAT, A4IF87); Lipin 1 (LPIN1, E1BPE8); Diacylglycerol O-acyltransferase 1 (DGAT1, Q8MK44); 1-acyl-sn-glycerol-3-phosphate acyltransferase alpha (AGPAT1, Q95JH2)

## Metabolites
Clupanodonoyl-CoA; Coenzyme A; DG(18:1(11Z)/18:1(9Z)/0:0); Dihydroxyacetone phosphate; Glycerol 3-phosphate; Hydrogen Ion; LPA(18:1(11Z)/0:0); NAD; NADH; Oleoyl-CoA; PA(18:1(11Z)/18:1(9Z)); Phosphate; TG(18:1(11Z)/18:1(9Z)/22:5(7Z,10Z,13Z,16Z,19Z)); Water; cis-Vaccenoyl-CoA

## Reactions and transport
1. NADH + Dihydroxyacetone phosphate + Hydrogen Ion => NAD + Glycerol 3-phosphate; enzyme: Glycerol-3-phosphate dehydrogenase [NAD(+)], cytoplasmic (GPD1)
2. Glycerol 3-phosphate + cis-Vaccenoyl-CoA => Coenzyme A + LPA(18:1(11Z)/0:0); enzyme: Dihydroxyacetone phosphate acyltransferase (GNPAT)
3. Transport: LPA(18:1(11Z)/0:0) [Mitochondrial Outer Membrane] => LPA(18:1(11Z)/0:0) [Endoplasmic Reticulum Membrane]
4. Oleoyl-CoA + LPA(18:1(11Z)/0:0) => Coenzyme A + PA(18:1(11Z)/18:1(9Z)); enzyme: 1-acyl-sn-glycerol-3-phosphate acyltransferase alpha (AGPAT1)
5. Water + PA(18:1(11Z)/18:1(9Z)) => DG(18:1(11Z)/18:1(9Z)/0:0) + Phosphate; enzyme: Lipin 1 (LPIN1)
6. Clupanodonoyl-CoA + DG(18:1(11Z)/18:1(9Z)/0:0) => Coenzyme A + TG(18:1(11Z)/18:1(9Z)/22:5(7Z,10Z,13Z,16Z,19Z)); enzyme: Diacylglycerol O-acyltransferase 1 (DGAT1)

## Linked pathways
Glycolysis via Dihydroxyacetone phosphate

Pathway: De Novo Triacylglycerol Biosynthesis TG(18:1(11Z)/18:1(9Z)/22:5(7Z,10Z,13Z,16Z,19Z)) (SMP0074890, PW075906)